One subsystem of AGORA2 Bacillus mycoides VD078, a genome-scale metabolic model of Bacillus mycoides VD078, version 2.01: 7 reactions and 7 genes.

1. galactarate dehydratase, EC 4.2.1.42
   D-Galactarate => 5-Dehydro-4-deoxy-D-glucarate + H2O  (cytosol)
   Genes: III_RS23925 or WP_002125972.1 or III_RS20480

2. 5-Dehydro-4-deoxy-D-glucarate hydro-lyase (decarboxylating), irreversible
   5-Dehydro-4-deoxy-D-glucarate + H+ => 2,5-Dioxopentanoate + CO2 + H2O  (cytosol)
   Genes: WP_033708046.1

3. glucarate dehydratase, EC 4.2.1.40
   D-glucarate(2-) => 5-Dehydro-4-deoxy-D-glucarate + H2O  (cytosol)
   Genes: WP_002169457.1

4. D-glucarate hydro-lyase, EC 4.2.1.40
   D-glucarate(2-) => 2-Dehydro-3-deoxy-D-glucarate + H2O  (cytosol)
   Genes: WP_002169457.1

5. L-gulono-1,4-lactone oxidase (EC 1.1.3.8)
   L-ascorbate + H+ <=> L-xylo-Hexulonolactone  (cytosol)
   Genes: III_RS23065

6. L-gulono-1,4-lactone oxidase (EC 1.1.3.8)
   L-gulono-1,4-lactone + O2 => Hydrogen peroxide + L-xylo-Hexulonolactone  (cytosol)
   Genes: III_RS23065

7. L-Gulono-1,4-lactone lactonohydrolase
   L-gulono-1,4-lactone + H2O <=> L-gulonate + H+  (cytosol)
   Genes: WP_002167279.1

Genes: WP_033708046.1, III_RS23925, WP_002125972.1, III_RS20480, WP_002169457.1, III_RS23065, WP_002167279.1

Subsystem: Ascorbate and aldarate metabolism